# Inositol phosphate metabolism - Borreliella afzelii HLJ01
KEGG pathway bafh00562
Organism: Borreliella afzelii HLJ01 (Prokaryotes > Bacteria > Spirochaetota > Borreliella)
Projected from a reference pathway through KEGG orthologs, so not all of it need apply to this organism.
Class: Metabolism > Carbohydrate metabolism

Reactions
  1D-myo-Inositol 3-phosphate => myo-Inositol. 1D-myo-Inositol 3-phosphate + H2O <=> myo-Inositol + Orthophosphate (R01187, EC 3.1.3.25). Catalysed by myo-inositol-1(or 4)-monophosphatase: BafHLJ01_0569.
  Inositol 1-phosphate => myo-Inositol. Inositol 1-phosphate + H2O <=> myo-Inositol + Orthophosphate (R01185, EC 3.1.3.25). Catalysed by myo-inositol-1(or 4)-monophosphatase: BafHLJ01_0569.
  Glycerone phosphate => D-Glyceraldehyde 3-phosphate. D-Glyceraldehyde 3-phosphate <=> Glycerone phosphate (R01015, EC 5.3.1.1). Catalysed by triosephosphate isomerase (TIM): tpiA (BafHLJ01_0057).
  myo-Inositol 4-phosphate => myo-Inositol. myo-Inositol 4-phosphate + H2O <=> myo-Inositol + Orthophosphate (R01186, EC 3.1.3.25). Catalysed by myo-inositol-1(or 4)-monophosphatase: BafHLJ01_0569.
